AOryzifermentans (Anna-cell/mimeco): PWY-8148
Organism: an organism or community that the file does not name
6 reactions and 1 gene.

reaction | equation | compartment | EC | gene rule | PMID
rxn00077_c0: ATP:NAD+ 2'-phosphotransferase | ATP + NAD → H+ + ADP + NADP | cytosol | 2.7.1.23 | WP_089179377.1 | -
rxn10056_c0: NAD kinase (GTP) | NAD + GTP → H+ + NADP + GDP | cytosol | 2.7.1.23 | WP_089179377.1 | -
rxn10057_c0: NAD kinase (dATP) | NAD + dATP → H+ + NADP + dADP | cytosol | 2.7.1.23 | WP_089179377.1 | -
rxn10058_c0: NAD kinase (dGTP) | NAD + dGTP → H+ + NADP + dGDP | cytosol | 2.7.1.23 | WP_089179377.1 | -
rxn10059_c0: NAD kinase (dCTP) | NAD + dCTP → H+ + NADP + dCDP | cytosol | 2.7.1.23 | WP_089179377.1 | -
rxn10060_c0: NAD kinase (dTTP) | NAD + TTP → H+ + NADP + dTDP | cytosol | 2.7.1.23 | WP_089179377.1 | -